One subsystem of iCHO2291_ec (LewisLabUCSD/iCHO3K), a genome-scale metabolic model of an organism or community that the file does not name: 14 reactions and 140 genes.

- ADP(3-) [mitochondrion] + phosphate [mitochondrion] + 4 H+ [cytoplasm] -> 3 H+ [mitochondrion] + H2O [mitochondrion] + ATP(4-) [mitochondrion]. ATP synthase (four protons for one ATP) (EC 3.6.3.14), encoded by (100770431) and (100763024) and (100760824) and (100766108) and (3979188) and (100774535) and (100772366 or 100771114 or 100752739 or 100754380) and (100771541) and (100766302) and (103160361) and (100757815 or 100769978) and (100756936) and (3979187) and (100770122) and (100754752) and (100768179) and (100770018) and (100762406) and (100768179).
- FADH2 + ubiquinone-10 -> FAD + Ubiquinol-10 in the mitochondrion. Complex II reaction for respiratory chain (EC 1.5.5.1), encoded by 100758144 and 100753078 and 100763190.
- FAD + Glycerol 3-phosphate -> FADH2 + Dihydroxyacetone phosphate in the mitochondrion. glycerophosphate shuttle for trasnfer of reducing equivalents, no gene assigned.
- 5 H+ [mitochondrion] + NADH(2-) [mitochondrion] + ubiquinone-10 [mitochondrion] -> NAD(1-) [mitochondrion] + 4 H+ [cytoplasm] + Ubiquinol-10 [mitochondrion]. NADH dehydrogenase, mitochondrial (EC 1.6.99.3), encoded by 100773563 and 100761333 and 100689361 and 100762893 and 100767451 and 100689328 and 100762129 and 100766880 and 100757306 and 100754681 and 100772543 and 100754222 and 100760870 and 100773999 and 103160345 and 100766693 and 100774095 and 103162917 and 100761076 and 100770445 and 100765445 and 100768067 and 100757431 and 100768936 and 100755007 and 100770644 and 100770742 and 100756458 and 100757242 and 100752642 and 100750797 and 100757916 and 100754039 and 100764988 and 100755890 and 100757245 and 100754444 and 100766442 and 100755602 and 100764109 and 100770579 and 100768089 and 100751523 and 100759795 and 100775032 and 3979183 and 3979184 and 3979190 and 3979178 and 3979179 and 3979180 and 3979181 and 100765100 and 100759795 and 100754223.
- H2O + Diphosphate(3-) -> H+ + 2 phosphate in the cytoplasm. inorganic diphosphatase (EC 3.6.1.1), encoded by (100769185) or (100771604) or (100766866).
- H2O + Diphosphate(3-) -> H+ + 2 phosphate in the mitochondrion. inorganic diphosphatase (EC 3.6.1.1), encoded by 100756805.
- H+ + ubiquinone-10 + hydrogen cyanide -> thiocyanate + Ubiquinol-10 in the mitochondrion. Sulfide:quinone oxidoreductase, mitochondrial (EC 1.8.5.-), encoded by 100770919.
- H+ + hydrogen cyanide + thiosulfate(2-) <-> thiocyanate + Sulfurous acid in the mitochondrion. thiosulfate cyanide transsulfurase (EC 2.8.1.1), encoded by (100763920) or (100689314).
- 2 O2 + NADPH(-4) <-> H+ + NADP(-3) + 2 superoxide in the cytoplasm. NADPH oxidase (EC 1.6.3.1), encoded by (100770704 and 100766881 and 100751678) or (100754626 and 100751678) or (100772029 and 100751678).
- 8 H+ [mitochondrion] + O2 [mitochondrion] + 4 Ferrocytochrome C [mitochondrion] -> 2 H2O [mitochondrion] + 4 H+ [cytoplasm] + 4 Ferricytochrome c [mitochondrion]. cytochrome c oxidase, mitochondrial Complex IV (EC 1.9.3.1), encoded by 100770670 and 100759281 and 100756398 and 100761903 and 100767351 and 100763079 and 100758725 and 100766959 and 100768321 and 100757022 and 100773890 and 100756540 and 100761465 and 100764866 and 100766809 and 100766611 and 100767292 and 100769017 and 100774785 and 100772471 and 100753143 and 100758878 and 100764001 and 100765757 and 100755207 and 100768457 and 100759549 and 100751499 and 100772782 and 100756118 and 100762701 and 100757101 and 3979185 and 3979186 and 3979189.
- 2 H+ [mitochondrion] + 2 Ferricytochrome c [mitochondrion] + Ubiquinol-10 [mitochondrion] -> 4 H+ [cytoplasm] + ubiquinone-10 [mitochondrion] + 2 Ferrocytochrome C [mitochondrion]. ubiquinol-10 cytochrome c reductase, Complex III (EC 1.10.2.2), encoded by 100750822 and 100759002 and 100762374 and 100763175 and 100766032 and 100766805 and 100768142 and (100771461 or 100765588) and 100774773 and 3979182 and 100751590 and 100773531.
- 7.92 H+ [mitochondrion] + O2 [mitochondrion] + 4 Ferrocytochrome C [mitochondrion] -> 1.96 H2O [mitochondrion] + 4 H+ [cytoplasm] + 4 Ferricytochrome c [mitochondrion] + 0.02 superoxide [mitochondrion]. cytochrome c oxidase, mitochondrial Complex IV (EC 1.9.3.1), encoded by 100770670 and 100759281 and 100756398 and 100761903 and 100767351 and 100763079 and 100758725 and 100766959 and 100768321 and 100757022 and 100773890 and 100756540 and 100761465 and 100764866 and 100766809 and 100766611 and 100767292 and 100769017 and 100774785 and 100772471 and 100753143 and 100758878 and 100764001 and 100765757 and 100755207 and 100768457 and 100759549 and 100751499 and 100772782 and 100756118 and 100762701 and 100757101 and 3979185 and 3979186 and 3979189.
- 2 H+ + ubiquinone-10 + Reduced glutathione + hydrosulfide -> Ubiquinol-10 + S-sulfanylglutathione in the mitochondrion. Sulfide:quinone oxidoreductase, mitochondrial (EC 1.8.5.4), encoded by 100770919.
- O2 + H2O + S-sulfanylglutathione -> H+ + Reduced glutathione + Sulfurous acid in the mitochondrion. persulfide dioxygenase (EC 1.13.11.18), encoded by 100769786.

Subsystem: OXIDATIVE PHOSPHORYLATION